Path2Models BMID000000141301: Penicillin and cephalosporin biosynthesis
Organism: Deinococcus proteolyticus (strain ATCC 35074 / DSM 20540 / JCM 6276 / NBRC 101906 / NCIMB 13154 / VKM Ac-1939 / CCM 2703)
1 reaction and 1 gene.
The model assigns no subsystems; reactions are grouped by the KEGG pathway of their KEGG reaction, so a group may be only a fragment of its pathway. Arrows are two-way because the pipeline did not curate directions.

1. Penicillin amidohydrolase, EC 3.5.1.11
   H2O + penicillin <=> 6-aminopenicillanic acid zwitterion + fatty acid anion  (intracellular)
   Genes: Deipr_2175